A KEGG organism pathway
Organism: Enterobacter cloacae GGT036 (Prokaryotes > Bacteria > Enterobacteria > Enterobacter)
Projected from a reference pathway through KEGG orthologs, so not all of it need apply to this organism.

Reactions
* L-Methionine => S-Adenosyl-L-methionine. Orthophosphate + Diphosphate + S-Adenosyl-L-methionine <=> ATP + L-Methionine + H2O (R00177, EC 2.5.1.6). Catalysed by S-adenosylmethionine synthetase: EC036_36660.
* cis-beta-D-Glucosyl-2-hydroxycinnamate => cis-2-Hydroxycinnamate. cis-beta-D-Glucosyl-2-hydroxycinnamate + H2O <=> cis-2-Hydroxycinnamate + D-Glucose (R04998, EC 3.2.1.21). Catalysed by beta-glucosidase: EC036_30090.
* 3-Dehydroshikimate => 3,5-Dehydroshikimate. 3-Dehydroshikimate + NADP+ <=> 3,5-Dehydroshikimate + NADPH + H+ (R12885, EC 1.1.1.25). Catalysed by shikimate dehydrogenase: EC036_40350.

This pathway is Biosynthesis of various plant secondary metabolites - Enterobacter cloacae GGT036.
KEGG pathway eclg00999
Class: Metabolism > Biosynthesis of other secondary metabolites
